A KEGG organism pathway
Organism: Neorhizobium galegae bv. officinalis bv. officinalis HAMBI 1141 (Prokaryotes > Bacteria > Alphaproteobacteria > Neorhizobium) (part 3 of 3)
Genes are placed on KEGG's reference pathway by orthology. The organism may not use every step.

[Further reactions]
* Phosphatidyl-N-methylethanolamine <=> Phosphatidyl-N-dimethylethanolamine. S-Adenosyl-L-methionine + Phosphatidyl-N-methylethanolamine <=> S-Adenosyl-L-homocysteine + Phosphatidyl-N-dimethylethanolamine (R03424, EC 2.1.1.71). Catalysed by phosphatidylethanolamine/phosphatidyl-N-methylethanolamine N-methyltransferase: RG1141_CH19820, RG1141_CH22760, RG1141_CH44950.
* Phosphatidyl-N-dimethylethanolamine <=> Phosphatidylcholine. S-Adenosyl-L-methionine + Phosphatidyl-N-dimethylethanolamine <=> S-Adenosyl-L-homocysteine + Phosphatidylcholine (R01320, EC 2.1.1.71). Catalysed by phosphatidylethanolamine/phosphatidyl-N-methylethanolamine N-methyltransferase: RG1141_CH19820, RG1141_CH22760, RG1141_CH44950.
* ADP <=> ATP. ATP + NDP <=> ADP + Nucleoside triphosphate (R00331, EC 2.7.4.6). Catalysed by nucleoside-diphosphate kinase: RG1141_CH10490.
* L-Glutamate 5-semialdehyde <=> L-Glutamyl 5-phosphate. L-Glutamate 5-semialdehyde + Orthophosphate + NADP+ <=> L-Glutamyl 5-phosphate + NADPH + H+ (R03313, EC 1.2.1.41). Catalysed by glutamate-5-semialdehyde dehydrogenase: RG1141_CH39350.
* N-Acetyl-L-glutamate 5-semialdehyde <=> N-Acetyl-L-glutamate 5-phosphate. N-Acetyl-L-glutamate 5-semialdehyde + Orthophosphate + NADP+ <=> N-Acetyl-L-glutamate 5-phosphate + NADPH + H+ (R03443, EC 1.2.1.38). Catalysed by N-acetyl-gamma-glutamyl-phosphate reductase: forM (RG1141_CH11290).
* L-Ornithine <=> Putrescine. L-Ornithine <=> Putrescine + CO2 (R00670, EC 4.1.1.17). Catalysed by ornithine decarboxylase: RG1141_CH30920.
* L-Ornithine <=> L-Proline. L-Ornithine <=> L-Proline + Ammonia (R00671, EC 4.3.1.12). Catalysed by ornithine cyclodeaminase: RG1141_PA09880.
* sn-Glycerol 3-phosphate <=> Glycerone phosphate. sn-Glycerol 3-phosphate + NAD+ <=> Glycerone phosphate + NADH + H+ (R00842, EC 1.1.1.94). Catalysed by glycerol-3-phosphate dehydrogenase (NAD(P)+): RG1141_CH36230.
* sn-Glycerol 3-phosphate <=> Glycerone phosphate. sn-Glycerol 3-phosphate + NADP+ <=> Glycerone phosphate + NADPH + H+ (R00844, EC 1.1.1.94). Catalysed by glycerol-3-phosphate dehydrogenase (NAD(P)+): RG1141_CH36230.
* sn-Glycerol 3-phosphate <=> Glycerone phosphate. sn-Glycerol 3-phosphate + FAD <=> Glycerone phosphate + FADH2 (R00848, EC 1.1.5.3). Catalysed by glycerol-3-phosphate dehydrogenase: RG1141_CH01980.
* sn-Glycerol 3-phosphate <=> 1-Acyl-sn-glycerol 3-phosphate. Acyl phosphate + sn-Glycerol 3-phosphate <=> 1-Acyl-sn-glycerol 3-phosphate + Orthophosphate (R12241, EC 2.3.1.275). Catalysed by acyl phosphate:glycerol-3-phosphate acyltransferase: RG1141_CH12170.
* D-Ribulose 5-phosphate <=> D-Xylulose 5-phosphate (R01529, EC 5.1.3.1). Catalysed by ribulose-phosphate 3-epimerase: RG1141_CH17070.
* 2-Polyprenyl-6-methoxyphenol <=> 2-Polyprenyl-6-methoxy-1,4-benzoquinone. 2-Polyprenyl-6-methoxyphenol + Oxygen <=> 2-Polyprenyl-6-methoxy-1,4-benzoquinone + H2O (R08773, EC 1.14.13.-). Catalysed by 2-octaprenyl-6-methoxyphenol hydroxylase: RG1141_CH17450, RG1141_CH37030.
* 2-Polyprenyl-6-methoxy-1,4-benzoquinone <=> 2-Polyprenyl-3-methyl-6-methoxy-1,4-benzoquinone. 2-Polyprenyl-6-methoxy-1,4-benzoquinone + S-Adenosyl-L-methionine <=> 2-Polyprenyl-3-methyl-6-methoxy-1,4-benzoquinone + S-Adenosyl-L-homocysteine (R08774). Catalysed by demethylmenaquinone methyltransferase / 2-methoxy-6-polyprenyl-1,4-benzoquinol methylase: RG1141_CH45210.
* D-Fructose 1,6-bisphosphate <=> Glycerone phosphate + D-Glyceraldehyde 3-phosphate (R01068, EC 4.1.2.13). Catalysed by fructose-bisphosphate aldolase, class I: RG1141_CH29510; fructose-bisphosphate aldolase, class II: RG1141_PA11280.
* D-Glyceraldehyde 3-phosphate <=> Glycerone phosphate (R01015, EC 5.3.1.1). Catalysed by triosephosphate isomerase (TIM): RG1141_CH18100.
* D-Glyceraldehyde 3-phosphate <=> 3-Phospho-D-glyceroyl phosphate. D-Glyceraldehyde 3-phosphate + Orthophosphate + NAD+ <=> 3-Phospho-D-glyceroyl phosphate + NADH + H+ (R01061, EC 1.2.1.12). Catalysed by glyceraldehyde 3-phosphate dehydrogenase (phosphorylating): RG1141_CH29460.
* D-Glyceraldehyde 3-phosphate + D-Fructose 6-phosphate <=> D-Erythrose 4-phosphate + D-Xylulose 5-phosphate. D-Fructose 6-phosphate + D-Glyceraldehyde 3-phosphate <=> D-Erythrose 4-phosphate + D-Xylulose 5-phosphate (R01067, EC 2.2.1.1). Catalysed by transketolase: RG1141_CH29450.
* D-Glyceraldehyde 3-phosphate + Sedoheptulose 7-phosphate <=> D-Xylulose 5-phosphate + D-Ribose 5-phosphate. Sedoheptulose 7-phosphate + D-Glyceraldehyde 3-phosphate <=> D-Ribose 5-phosphate + D-Xylulose 5-phosphate (R01641, EC 2.2.1.1). Catalysed by transketolase: RG1141_CH29450.
* D-Ribose 5-phosphate <=> 5-Phospho-alpha-D-ribose 1-diphosphate. ATP + D-Ribose 5-phosphate <=> AMP + 5-Phospho-alpha-D-ribose 1-diphosphate (R01049, EC 2.7.6.1). Catalysed by ribose-phosphate pyrophosphokinase: RG1141_CH25070.
* D-Ribose 5-phosphate <=> D-Ribulose 5-phosphate (R01056, EC 5.3.1.6). Catalysed by ribose 5-phosphate isomerase A: RG1141_CH16500.
* D-Glyceraldehyde 3-phosphate + Sedoheptulose 7-phosphate <=> D-Erythrose 4-phosphate + D-Fructose 6-phosphate. Sedoheptulose 7-phosphate + D-Glyceraldehyde 3-phosphate <=> D-Erythrose 4-phosphate + D-Fructose 6-phosphate (R08575, EC 2.2.1.2). Catalysed by transaldolase: RG1141_CH31410.
* D-Fructose 6-phosphate <=> D-Fructose 1,6-bisphosphate. Diphosphate + D-Fructose 6-phosphate <=> Orthophosphate + D-Fructose 1,6-bisphosphate (R00764, EC 2.7.1.90). Catalysed by diphosphate-dependent phosphofructokinase: RG1141_CH21120.
* D-Mannose 1-phosphate <=> NDP-D-mannose (R11429). Catalysed by NDP-mannose synthase: RG1141_PA04720.
* 2-Oxoadipate <=> Glutaryl-CoA. 2-Oxoadipate + CoA + NAD+ <=> Glutaryl-CoA + CO2 + NADH + H+ (R01933, EC 1.2.1.-). Catalysed by dihydrolipoyl dehydrogenase: RG1141_CH15570, RG1141_CH28220, RG1141_CH36030; 2-oxoglutarate dehydrogenase E2 component (dihydrolipoamide succinyltransferase): RG1141_CH36070.
* Glutaryl-CoA <=> Crotonoyl-CoA. Glutaryl-CoA + Electron-transferring flavoprotein <=> Crotonoyl-CoA + Reduced electron-transferring flavoprotein + CO2 (R02488, EC 1.3.8.6). Catalysed by glutaryl-CoA dehydrogenase: RG1141_CH31950.
* Deacetylcephalosporin C <=> Cephalosporin C. Cephalosporin C + H2O <=> Deacetylcephalosporin C + Acetate (R03062, EC 3.1.1.41). Catalysed by cephalosporin-C deacetylase: RG1141_CH30620.
* Indole <=> L-Tryptophan. L-Serine + Indole <=> L-Tryptophan + H2O (R00674, EC 4.2.1.20). Catalysed by tryptophan synthase alpha chain: RG1141_CH40060; tryptophan synthase beta chain: RG1141_CH40050.
* L-Arginine <=> Urea + L-Ornithine. L-Arginine + H2O <=> L-Ornithine + Urea (R00551, EC 3.5.3.1). Catalysed by arginase: RG1141_PA09870.
* Urea-1-carboxylate <=> CO2. Urea-1-carboxylate + H2O <=> 2 CO2 + 2 Ammonia (R00005, EC 3.5.1.54). Catalysed by allophanate hydrolase: RG1141_CH21730.
* Agmatine <=> Putrescine. Agmatine + H2O <=> Putrescine + Urea (R01157, EC 3.5.3.11). Catalysed by agmatinase: RG1141_CH11300.
* Propanoyl-CoA <=> (S)-Methylmalonyl-CoA. ATP + Propanoyl-CoA + HCO3- <=> ADP + Orthophosphate + (S)-Methylmalonyl-CoA (R01859, EC 6.4.1.3). Catalysed by propionyl-CoA carboxylase alpha subunit: RG1141_CH41040; propionyl-CoA carboxylase beta subunit: RG1141_CH41010.
* Prephenate <=> 3-(4-Hydroxyphenyl)pyruvate. Prephenate + NAD+ <=> 3-(4-Hydroxyphenyl)pyruvate + CO2 + NADH + H+ (R01728, EC 1.3.1.12). Catalysed by cyclohexadieny/prephenate dehydrogenase: RG1141_CH35390.
* Isocitrate <=> Oxalosuccinate. Isocitrate + NADP+ <=> Oxalosuccinate + NADPH + H+ (R01899, EC 1.1.1.42). Catalysed by isocitrate dehydrogenase: RG1141_CH14330.
* Oxalosuccinate <=> 2-Oxoglutarate. Oxalosuccinate <=> 2-Oxoglutarate + CO2 (R00268, EC 1.1.1.42). Catalysed by isocitrate dehydrogenase: RG1141_CH14330.
* (S)-Malate <=> Fumarate. (S)-Malate <=> Fumarate + H2O (R01082, EC 4.2.1.2). Catalysed by fumarate hydratase, class I: RG1141_PB00410; fumarate hydratase, class II: RG1141_CH16470.
* D-Glucose 1-phosphate <=> alpha-D-Glucose 6-phosphate (R00959, EC 5.4.2.2). Catalysed by phosphoglucomutase: RG1141_CH30470.
* alpha-D-Glucose 6-phosphate <=> beta-D-Glucose 6-phosphate (R02739, EC 5.3.1.9). Catalysed by glucose-6-phosphate isomerase: RG1141_CH00890.
* beta-D-Glucose 6-phosphate <=> D-Glucono-1,5-lactone 6-phosphate. beta-D-Glucose 6-phosphate + NADP+ <=> D-Glucono-1,5-lactone 6-phosphate + NADPH + H+ (R02736, EC 1.1.1.363, 1.1.1.49). Catalysed by glucose-6-phosphate 1-dehydrogenase: RG1141_CH02880.
* D-Glucono-1,5-lactone 6-phosphate <=> 6-Phospho-D-gluconate. D-Glucono-1,5-lactone 6-phosphate + H2O <=> 6-Phospho-D-gluconate (R02035, EC 3.1.1.31). Catalysed by 6-phosphogluconolactonase: RG1141_CH02870.
* 6-Phospho-D-gluconate <=> D-Ribulose 5-phosphate. 6-Phospho-D-gluconate + NADP+ <=> D-Ribulose 5-phosphate + CO2 + NADPH + H+ (R01528, EC 1.1.1.44). Catalysed by 6-phosphogluconate dehydrogenase: RG1141_CH19340.
* 6-Phospho-D-gluconate <=> D-Ribulose 5-phosphate. 6-Phospho-D-gluconate + NAD+ <=> D-Ribulose 5-phosphate + CO2 + NADH + H+ (R10221, EC 1.1.1.343). Catalysed by 6-phosphogluconate dehydrogenase: RG1141_CH19340.
* beta-D-Glucose 6-phosphate <=> D-Glucono-1,5-lactone 6-phosphate. beta-D-Glucose 6-phosphate + NAD+ <=> D-Glucono-1,5-lactone 6-phosphate + NADH + H+ (R10907, EC 1.1.1.363). Catalysed by glucose-6-phosphate 1-dehydrogenase: RG1141_CH02880.
* alpha-D-Glucose 6-phosphate <=> beta-D-Fructose 6-phosphate (R02740, EC 5.3.1.9). Catalysed by glucose-6-phosphate isomerase: RG1141_CH00890.
* alpha-D-Glucose 6-phosphate <=> D-Fructose 6-phosphate (R13199, EC 5.3.1.9). Catalysed by glucose-6-phosphate isomerase: RG1141_CH00890.
* D-Glucose 1-phosphate <=> D-Glucose 6-phosphate (R08639, EC 5.4.2.2). Catalysed by phosphoglucomutase: RG1141_CH30470.
* D-Glucose 6-phosphate <=> D-Glucose. ATP + D-Glucose <=> ADP + D-Glucose 6-phosphate (R00299, EC 2.7.1.2). Catalysed by glucokinase: RG1141_CH43040.
* D-Glucono-1,5-lactone <=> D-Gluconic acid. D-Glucono-1,5-lactone + H2O <=> D-Gluconic acid (R01519, EC 3.1.1.17). Catalysed by gluconolactonase: RG1141_PA09080, RG1141_PA12980.
* D-Gluconic acid <=> 6-Phospho-D-gluconate. ATP + D-Gluconic acid <=> ADP + 6-Phospho-D-gluconate (R01737, EC 2.7.1.12). Catalysed by gluconokinase: RG1141_CH03280.
* D-Glucose <=> D-Glucono-1,5-lactone. D-Glucose + Ubiquinone <=> D-Glucono-1,5-lactone + Ubiquinol (R06620, EC 1.1.5.2). Catalysed by quinoprotein glucose dehydrogenase: RG1141_CH32200.
* D-Glucose 6-phosphate <=> D-Fructose 6-phosphate (R00771, EC 5.3.1.9). Catalysed by glucose-6-phosphate isomerase: RG1141_CH00890.
* 1D-myo-Inositol 3-phosphate <=> myo-Inositol. 1D-myo-Inositol 3-phosphate + H2O <=> myo-Inositol + Orthophosphate (R01187, EC 3.1.3.25). Catalysed by myo-inositol-1(or 4)-monophosphatase: RG1141_CH04760, RG1141_CH29650, RG1141_CH30230, RG1141_PA00360, RG1141_PA08220, suhB (RG1141_PA13340), RG1141_PA13430, RG1141_PA14270.
* myo-Inositol <=> 2,4,6/3,5-Pentahydroxycyclohexanone. myo-Inositol + NAD+ <=> 2,4,6/3,5-Pentahydroxycyclohexanone + NADH + H+ (R01183, EC 1.1.1.18). Catalysed by myo-inositol 2-dehydrogenase / D-chiro-inositol 1-dehydrogenase: RG1141_CH28750, RG1141_PA13330, RG1141_PA14370.
* Starch <=> D-Glucose 1-phosphate. Starch + Orthophosphate <=> Amylose + D-Glucose 1-phosphate (R02111, EC 2.4.1.1). Catalysed by glycogen phosphorylase: RG1141_CH30430.
* Starch <=> Maltose + Dextrin. Starch <=> Dextrin + Maltose (R02112, EC 3.2.1.1). Catalysed by maltose alpha-D-glucosyltransferase / alpha-amylase: RG1141_CH05670, RG1141_CH27420.
* Maltodextrin <=> Maltose. Maltodextrin + H2O <=> Maltose (R11262, EC 3.2.1.1). Catalysed by maltose alpha-D-glucosyltransferase / alpha-amylase: RG1141_CH05670, RG1141_CH27420.
* L-Homoserine <=> O-Succinyl-L-homoserine. Succinyl-CoA + L-Homoserine <=> CoA + O-Succinyl-L-homoserine (R01777, EC 2.3.1.46). Catalysed by homoserine O-succinyltransferase/O-acetyltransferase: RG1141_CH37160.
* Succinate <=> Succinyl-CoA. ATP + Succinate + CoA <=> ADP + Orthophosphate + Succinyl-CoA (R00405, EC 6.2.1.5). Catalysed by succinyl-CoA synthetase alpha subunit: RG1141_CH36090; succinyl-CoA synthetase beta subunit: betA (RG1141_CH36100).
* Succinate <=> Fumarate. Quinone + Succinate <=> Hydroquinone + Fumarate (R02164, EC 1.3.5.1). Catalysed by succinate dehydrogenase flavoprotein subunit: RG1141_CH36150; succinate dehydrogenase iron-sulfur subunit: RG1141_CH36140; succinate dehydrogenase cytochrome b subunit: RG1141_CH36170; succinate dehydrogenase membrane anchor subunit: RG1141_CH36160.
* L-Threonine <=> Glycine. L-Threonine <=> Glycine + Acetaldehyde (R00751, EC 4.1.2.48). Catalysed by threonine aldolase: RG1141_CH30100.
* L-Threonine <=> 2-Oxobutanoate. L-Threonine <=> 2-Oxobutanoate + Ammonia (R00996, EC 4.3.1.19). Catalysed by threonine dehydratase: RG1141_CH13340, RG1141_CH25990, RG1141_CH37540, RG1141_CH45090, eutB.
* Penicillin <=> 6-Aminopenicillanate. Penicillin + H2O <=> Carboxylate + 6-Aminopenicillanate (R02170, EC 3.5.1.11). Catalysed by penicillin G amidase: RG1141_PA12210.
* Fe-coproporphyrin III <=> Coproporphyrin III. Fe-coproporphyrin III + 2 H+ <=> Coproporphyrin III + Fe2+ (R11329, EC 4.99.1.9). Catalysed by protoporphyrin/coproporphyrin ferrochelatase: hemH.
* Aminofructose 6-phosphate <=> Iminoerythrose 4-phosphate. Aminofructose 6-phosphate + D-Ribose 5-phosphate <=> Iminoerythrose 4-phosphate + Sedoheptulose 7-phosphate (R06590, EC 2.2.1.1). Catalysed by transketolase: RG1141_CH29450.
* AMP <=> ADP. ATP + AMP <=> 2 ADP (R00127, EC 2.7.4.3). Catalysed by adenylate kinase: RG1141_CH12950.
* IMP <=> 1-(5'-Phosphoribosyl)-5-formamido-4-imidazolecarboxamide. IMP + H2O <=> 1-(5'-Phosphoribosyl)-5-formamido-4-imidazolecarboxamide (R01127, EC 3.5.4.10). Catalysed by phosphoribosylaminoimidazolecarboxamide formyltransferase / IMP cyclohydrolase: RG1141_CH39640.
* IMP <=> Xanthosine 5'-phosphate. IMP + NAD+ + H2O <=> Xanthosine 5'-phosphate + NADH + H+ (R01130, EC 1.1.1.205). Catalysed by IMP dehydrogenase: RG1141_CH03880.
* Xanthosine 5'-phosphate <=> Xanthine. Xanthosine 5'-phosphate + Diphosphate <=> Xanthine + 5-Phospho-alpha-D-ribose 1-diphosphate (R02142, EC 2.4.2.22, 2.4.2.8). Catalysed by hypoxanthine phosphoribosyltransferase: RG1141_CH35310; xanthine phosphoribosyltransferase: RG1141_CH13270.
* Xanthosine 5'-phosphate <=> Xanthosine. Xanthosine 5'-phosphate + H2O <=> Xanthosine + Orthophosphate (R02719, EC 3.1.3.5). Catalysed by 5'/3'-nucleotidase: RG1141_CH14160; 5'-nucleotidase / UDP-sugar diphosphatase: RG1141_CH29950.
* Xanthosine <=> Xanthine. Xanthosine + Orthophosphate <=> Xanthine + alpha-D-Ribose 1-phosphate (R02297, EC 2.4.2.1). Catalysed by purine-nucleoside phosphorylase: RG1141_CH43330.
* L-Asparagine <=> L-Aspartate. L-Asparagine + H2O <=> L-Aspartate + Ammonia (R00485, EC 3.5.1.1). Catalysed by L-asparaginase / beta-aspartyl-peptidase: RG1141_CH22250.
* Sulfate <=> Adenylyl sulfate. ATP + Sulfate <=> Diphosphate + Adenylyl sulfate (R00529, EC 2.7.7.4). Catalysed by sulfate adenylyltransferase subunit 1: RG1141_CH06640; sulfate adenylyltransferase subunit 2: RG1141_CH06650.
* L-Asparagine <=> L-Aspartate. ATP + L-Aspartate + L-Glutamine + H2O <=> AMP + Diphosphate + L-Asparagine + L-Glutamate (R00578, EC 6.3.5.4). Catalysed by asparagine synthase (glutamine-hydrolysing): RG1141_CH32580.
* N-Acetylornithine <=> L-Ornithine. N-Acetylornithine + H2O <=> Acetate + L-Ornithine (R00669, EC 3.5.1.16). Catalysed by acetylornithine deacetylase: argE (RG1141_CH38340), RG1141_PA04510, RG1141_PA08040, argE (RG1141_PA09470).
* Ethanol <=> Acetaldehyde. Ethanol + NADP+ <=> Acetaldehyde + NADPH + H+ (R00746, EC 1.1.1.2). Catalysed by alcohol dehydrogenase (NADP+): adhC (RG1141_CH20110).
* Ethanol <=> Acetaldehyde. Ethanol + NAD+ <=> Acetaldehyde + NADH + H+ (R00754, EC 1.1.1.1). Catalysed by alcohol dehydrogenase: RG1141_CH24440; S-(hydroxymethyl)glutathione dehydrogenase / alcohol dehydrogenase: RG1141_CH18520; alcohol dehydrogenase, propanol-preferring: RG1141_CH03510, RG1141_PA01930.
* 5-Phosphoribosylamine <=> 5-Phospho-alpha-D-ribose 1-diphosphate. 5-Phosphoribosylamine + Diphosphate + L-Glutamate <=> L-Glutamine + 5-Phospho-alpha-D-ribose 1-diphosphate + H2O (R01072, EC 2.4.2.14). Catalysed by amidophosphoribosyltransferase: RG1141_CH10100.
* L-Leucine <=> 4-Methyl-2-oxopentanoate. L-Leucine + 2-Oxoglutarate <=> 4-Methyl-2-oxopentanoate + L-Glutamate (R01090, EC 2.6.1.42). Catalysed by branched-chain amino acid aminotransferase: RG1141_CH07450.
* Butanoyl-CoA <=> Crotonoyl-CoA. Butanoyl-CoA + FAD <=> FADH2 + Crotonoyl-CoA (R01175, EC 1.3.8.7). Catalysed by acyl-CoA dehydrogenase: RG1141_CH38290, RG1141_CH38780.
* alpha-D-Glucose <=> beta-D-Glucose (R01602, EC 5.1.3.3). Catalysed by aldose 1-epimerase: RG1141_CH22920, RG1141_CH37140.
* beta-D-Glucose <=> beta-D-Glucose 6-phosphate. ATP + beta-D-Glucose <=> ADP + beta-D-Glucose 6-phosphate (R01600, EC 2.7.1.2). Catalysed by glucokinase: RG1141_CH43040.
* Apo-[acyl-carrier protein] <=> Acyl-carrier protein. CoA + Apo-[acyl-carrier protein] <=> Adenosine 3',5'-bisphosphate + Acyl-carrier protein (R01625, EC 2.7.8.7). Catalysed by holo-[acyl-carrier protein] synthase: RG1141_CH09470.
* alpha-D-Glucose <=> alpha-D-Glucose 6-phosphate. ATP + alpha-D-Glucose <=> ADP + alpha-D-Glucose 6-phosphate (R01786, EC 2.7.1.2). Catalysed by glucokinase: RG1141_CH43040.
* (S)-3-Hydroxybutanoyl-CoA <=> Acetoacetyl-CoA. (S)-3-Hydroxybutanoyl-CoA + NAD+ <=> Acetoacetyl-CoA + NADH + H+ (R01975, EC 1.1.1.35). Catalysed by 3-hydroxyacyl-CoA dehydrogenase / enoyl-CoA hydratase / 3-hydroxybutyryl-CoA epimerase: RG1141_PA05190.
* N-Acetylornithine <=> N-Acetyl-L-glutamate 5-semialdehyde. N-Acetylornithine + 2-Oxoglutarate <=> N-Acetyl-L-glutamate 5-semialdehyde + L-Glutamate (R02283, EC 2.6.1.11). Catalysed by acetylornithine/N-succinyldiaminopimelate aminotransferase: RG1141_CH01230.
* Prunasin <=> Mandelonitrile. Prunasin + H2O <=> Mandelonitrile + D-Glucose (R02558, EC 3.2.1.21). Catalysed by beta-glucosidase: RG1141_CH31140.
* Prunasin <=> Amygdalin. Prunasin + D-Glucose <=> Amygdalin + H2O (R02985, EC 3.2.1.21). Catalysed by beta-glucosidase: RG1141_CH31140.
* (S)-3-Hydroxybutanoyl-CoA <=> Crotonoyl-CoA. (S)-3-Hydroxybutanoyl-CoA <=> Crotonoyl-CoA + H2O (R03026, EC 4.2.1.17). Catalysed by enoyl-CoA hydratase: RG1141_CH45230; 3-hydroxyacyl-CoA dehydrogenase / enoyl-CoA hydratase / 3-hydroxybutyryl-CoA epimerase: RG1141_PA05190.
* (S)-2-Methylbutanoyl-CoA <=> 2-Methylbut-2-enoyl-CoA. (S)-2-Methylbutanoyl-CoA + Acceptor <=> 2-Methylbut-2-enoyl-CoA + Reduced acceptor (R03172, EC 1.3.8.7). Catalysed by acyl-CoA dehydrogenase: RG1141_CH38290, RG1141_CH38780.
* Links (S)-2-Methylbutanoyl-CoA and CoA. (S)-2-Methylbutanoyl-CoA + Enzyme N6-(dihydrolipoyl)lysine <=> CoA + [Dihydrolipoyllysine-residue (2-methylpropanoyl)transferase] S-(2-methylbutanoyl)dihydrolipoyllysine (R03174, EC 2.3.1.168). Catalysed by 2-oxoisovalerate dehydrogenase E2 component (dihydrolipoyl transacylase): RG1141_CH28230.
* 5-Phosphoribosylamine <=> 5'-Phosphoribosylglycinamide. ATP + 5-Phosphoribosylamine + Glycine <=> ADP + Orthophosphate + 5'-Phosphoribosylglycinamide (R04144, EC 6.3.4.13). Catalysed by phosphoribosylamine---glycine ligase: RG1141_CH05220.
* 5'-Phosphoribosylglycinamide <=> 5'-Phosphoribosyl-N-formylglycinamide. 10-Formyltetrahydrofolate + 5'-Phosphoribosylglycinamide <=> Tetrahydrofolate + 5'-Phosphoribosyl-N-formylglycinamide (R04325, EC 2.1.2.2). Catalysed by phosphoribosylglycinamide formyltransferase 1: RG1141_CH10660.
* 5'-Phosphoribosyl-N-formylglycinamide <=> 2-(Formamido)-N1-(5'-phosphoribosyl)acetamidine. ATP + 5'-Phosphoribosyl-N-formylglycinamide + L-Glutamine + H2O <=> ADP + Orthophosphate + 2-(Formamido)-N1-(5'-phosphoribosyl)acetamidine + L-Glutamate (R04463, EC 6.3.5.3). Catalysed by phosphoribosylformylglycinamidine synthase subunit PurS: RG1141_CH17000; phosphoribosylformylglycinamidine synthase subunit PurQ / glutaminase: RG1141_CH16980; phosphoribosylformylglycinamidine synthase subunit PurL: RG1141_CH16950.
* 2-(Formamido)-N1-(5'-phosphoribosyl)acetamidine <=> Aminoimidazole ribotide. ATP + 2-(Formamido)-N1-(5'-phosphoribosyl)acetamidine <=> ADP + Orthophosphate + Aminoimidazole ribotide (R04208, EC 6.3.3.1). Catalysed by phosphoribosylformylglycinamidine cyclo-ligase: RG1141_CH10670.
* Aminoimidazole ribotide <=> 5-Carboxyamino-1-(5-phospho-D-ribosyl)imidazole. ATP + Aminoimidazole ribotide + HCO3- <=> ADP + Orthophosphate + 5-Carboxyamino-1-(5-phospho-D-ribosyl)imidazole (R07404, EC 6.3.4.18). Catalysed by 5-(carboxyamino)imidazole ribonucleotide synthase: RG1141_CH29740.
* 5-Carboxyamino-1-(5-phospho-D-ribosyl)imidazole <=> 1-(5-Phospho-D-ribosyl)-5-amino-4-imidazolecarboxylate (R07405, EC 5.4.99.18). Catalysed by 5-(carboxyamino)imidazole ribonucleotide mutase: RG1141_CH29730.
* 1-(5-Phospho-D-ribosyl)-5-amino-4-imidazolecarboxylate <=> 1-(5'-Phosphoribosyl)-5-amino-4-(N-succinocarboxamide)-imidazole. ATP + 1-(5-Phospho-D-ribosyl)-5-amino-4-imidazolecarboxylate + L-Aspartate <=> ADP + Orthophosphate + 1-(5'-Phosphoribosyl)-5-amino-4-(N-succinocarboxamide)-imidazole (R04591, EC 6.3.2.6). Catalysed by phosphoribosylaminoimidazole-succinocarboxamide synthase: RG1141_CH17010, RG1141_CH38660.
* 1-(5'-Phosphoribosyl)-5-amino-4-(N-succinocarboxamide)-imidazole <=> 1-(5'-Phosphoribosyl)-5-amino-4-imidazolecarboxamide. 1-(5'-Phosphoribosyl)-5-amino-4-(N-succinocarboxamide)-imidazole <=> Fumarate + 1-(5'-Phosphoribosyl)-5-amino-4-imidazolecarboxamide (R04559, EC 4.3.2.2). Catalysed by adenylosuccinate lyase: RG1141_CH17050.
* 1-(5'-Phosphoribosyl)-5-amino-4-imidazolecarboxamide <=> 1-(5'-Phosphoribosyl)-5-formamido-4-imidazolecarboxamide. 10-Formyltetrahydrofolate + 1-(5'-Phosphoribosyl)-5-amino-4-imidazolecarboxamide <=> Tetrahydrofolate + 1-(5'-Phosphoribosyl)-5-formamido-4-imidazolecarboxamide (R04560, EC 2.1.2.3). Catalysed by phosphoribosylaminoimidazolecarboxamide formyltransferase / IMP cyclohydrolase: RG1141_CH39640.
* (2S,3S)-3-Hydroxy-2-methylbutanoyl-CoA <=> 2-Methylacetoacetyl-CoA. (2S,3S)-3-Hydroxy-2-methylbutanoyl-CoA + NAD+ <=> 2-Methylacetoacetyl-CoA + NADH + H+ (R04203, EC 1.1.1.35). Catalysed by 3-hydroxyacyl-CoA dehydrogenase / enoyl-CoA hydratase / 3-hydroxybutyryl-CoA epimerase: RG1141_PA05190.
* (2S,3S)-3-Hydroxy-2-methylbutanoyl-CoA <=> 2-Methylbut-2-enoyl-CoA. (2S,3S)-3-Hydroxy-2-methylbutanoyl-CoA <=> 2-Methylbut-2-enoyl-CoA + H2O (R04204, EC 4.2.1.17). Catalysed by enoyl-CoA hydratase: RG1141_CH45230; 3-hydroxyacyl-CoA dehydrogenase / enoyl-CoA hydratase / 3-hydroxybutyryl-CoA epimerase: RG1141_PA05190.
* 2-Octaprenyl-6-methoxy-1,4-benzoquinone <=> 2-Octaprenyl-3-methyl-6-methoxy-1,4-benzoquinone. 2-Octaprenyl-6-methoxy-1,4-benzoquinone + S-Adenosyl-L-methionine <=> 2-Octaprenyl-3-methyl-6-methoxy-1,4-benzoquinone + S-Adenosyl-L-homocysteine (R04990). Catalysed by demethylmenaquinone methyltransferase / 2-methoxy-6-polyprenyl-1,4-benzoquinol methylase: RG1141_CH45210.
* 2-Octaprenyl-3-methyl-5-hydroxy-6-methoxy-1,4-benzoquinone <=> Ubiquinone-8. 2-Octaprenyl-3-methyl-5-hydroxy-6-methoxy-1,4-benzoquinone + S-Adenosyl-L-methionine <=> Ubiquinone-8 + S-Adenosyl-L-homocysteine (R05614, EC 2.1.1.64). Catalysed by 2-polyprenyl-6-hydroxyphenyl methylase / 3-demethylubiquinone-9 3-methyltransferase: RG1141_CH04400.
* UDP-glucose <=> D-Glucose 1-phosphate. UTP + D-Glucose 1-phosphate <=> Diphosphate + UDP-glucose (R00289, EC 2.7.7.9). Catalysed by UTP--glucose-1-phosphate uridylyltransferase: RG1141_CH30030, exoN (RG1141_CH33460).
* D-Fructose <=> D-Fructose 6-phosphate. ATP + D-Fructose <=> ADP + D-Fructose 6-phosphate (R00760, EC 2.7.1.4). Catalysed by fructokinase: RG1141_CH00880.
* Sucrose <=> D-Fructose. Sucrose + H2O <=> D-Fructose + D-Glucose (R00801, EC 3.2.1.20). Catalysed by alpha-glucosidase: RG1141_CH02830, RG1141_CH26100.
* UDP-glucose <=> alpha,alpha'-Trehalose 6-phosphate. UDP-glucose + alpha-D-Glucose 6-phosphate <=> UDP + alpha,alpha'-Trehalose 6-phosphate (R02737, EC 2.4.1.15). Catalysed by trehalose 6-phosphate synthase: RG1141_CH45120.
* alpha,alpha'-Trehalose 6-phosphate <=> alpha,alpha-Trehalose. alpha,alpha'-Trehalose 6-phosphate + H2O <=> alpha,alpha-Trehalose + Orthophosphate (R02778, EC 3.1.3.12). Catalysed by trehalose 6-phosphate phosphatase: RG1141_CH45130.
* Links UDP-glucose and UDP-6-sulfoquinovose. UDP-glucose + Sulfite <=> UDP-6-sulfoquinovose + H2O (R05775, EC 3.13.1.1). Catalysed by UDP-sulfoquinovose synthase: RG1141_CH29160.
* (S)-3-Methyl-2-oxopentanoic acid + Enzyme N6-(lipoyl)lysine <=> [Dihydrolipoyllysine-residue (2-methylpropanoyl)transferase] S-(2-methylbutanoyl)dihydrolipoyllysine + CO2 (R04225, EC 1.2.4.4). Catalysed by 2-oxoisovalerate dehydrogenase E1 component subunit alpha: RG1141_CH28250; 2-oxoisovalerate dehydrogenase E1 component subunit beta: RG1141_CH28240.
* Prephytoene diphosphate <=> all-trans-Phytoene + Diphosphate (R07270, EC 2.5.1.32). Catalysed by 15-cis-phytoene synthase: RG1141_CH14220.
* Enzyme N6-(dihydrolipoyl)lysine + NAD+ <=> Enzyme N6-(lipoyl)lysine + NADH + H+ (R07618, EC 1.8.1.4). Catalysed by dihydrolipoyl dehydrogenase: RG1141_CH15570, RG1141_CH28220, RG1141_CH36030.

[Other genes on the map]
* RG1141_CH06530: Pyruvate, phosphate dikinase [K01006; EC 2.7.9.1]
* RG1141_CH11100: Phosphate-acyl-ACP acyltransferase [K03621; EC 2.3.1.274]
* RG1141_CH34740: Putative lipid carrier protein-like protein [K24843]

This pathway is Biosynthesis of secondary metabolites - Neorhizobium galegae bv. officinalis bv. officinalis HAMBI 1141.
KEGG pathway ngl01110

[Modules complete in this genome]
* Valine/isoleucine biosynthesis, pyruvate => valine / 2-oxobutanoate => isoleucine (M00019)
* Cysteine biosynthesis, serine => cysteine (M00021)
* Shikimate pathway, phosphoenolpyruvate + erythrose-4P => chorismate (M00022)
* Tryptophan biosynthesis, chorismate => tryptophan (M00023)
* Phenylalanine biosynthesis, chorismate => phenylpyruvate => phenylalanine (M00024)
* Histidine biosynthesis, PRPP => histidine (M00026)
* Tyrosine biosynthesis, chorismate => arogenate => tyrosine (M00040)
* Glyoxylate cycle (M00012)
* Threonine biosynthesis, aspartate => homoserine => threonine (M00018)
* Trehalose biosynthesis, D-glucose-1P => trehalose (M00565)
* Leucine biosynthesis, 2-oxoisovalerate => 2-oxoisocaproate (M00432)
* dTDP-L-Rha biosynthesis, Glc-1P => dTDP-L-Rha (M00793)
